# Degradation of aromatic compounds - Bifidobacterium bifidum S17
KEGG pathway bbi01220
Organism: Bifidobacterium bifidum S17 (Prokaryotes > Bacteria > Actinomycetota > Bifidobacterium)
The steps and any description are KEGG's general ones. This genome's genes are matched to them by orthology.
Class: Pathway map

Microorganisms are known to be capable of degrading diverse chemical substances including man-made chemicals in the environment that are mostly aromatic compounds. This diagram illustrates combination patterns of reaction modules for biodegradation of aromatic compounds, consisting of three main types of ring dihydroxylation modules, followed by meta- or ortho-cleavage modules, together with an optional preprocessing module for converting methyl group to carboxyl group on the aromatic ring.

Reactions:
* Acetaldehyde => Acetyl-CoA. Acetaldehyde + CoA + NAD+ <=> Acetyl-CoA + NADH + H+ (R00228, EC 1.2.1.10). Catalysed by acetaldehyde dehydrogenase / alcohol dehydrogenase: adh3 (BBIF_1509).
* 2-Carboxy-2,5-dihydro-5-oxofuran-2-acetate => 2-Oxo-2,3-dihydrofuran-5-acetate. 2-Carboxy-2,5-dihydro-5-oxofuran-2-acetate <=> 2-Oxo-2,3-dihydrofuran-5-acetate + CO2 (R03470, EC 4.1.1.44). Catalysed by 4-carboxymuconolactone decarboxylase: BBIF_0922.
* 1-Hydroxymethylnaphthalene => 1-Naphthaldehyde. 1-Hydroxymethylnaphthalene + NAD+ <=> 1-Naphthaldehyde + NADH + H+ (R06917, EC 1.1.1.1). Catalysed by acetaldehyde dehydrogenase / alcohol dehydrogenase: adh3.
* (2-Naphthyl)methanol => 2-Naphthaldehyde. (2-Naphthyl)methanol + NAD+ <=> 2-Naphthaldehyde + NADH + H+ (R06927, EC 1.1.1.1). Catalysed by acetaldehyde dehydrogenase / alcohol dehydrogenase: adh3.
